superpathway of fatty acid biosynthesis II (plant) in an organism or community that the file does not name
Subsystem of Model Exported from COBRA Toolbox (duartetorreserick/Genome-scale_metabolic_reconstruction), a genome-scale metabolic model of an organism or community that the file does not name. It holds 33 reactions and 34 genes.
The model file names no subsystems; reactions are grouped by the subsystem or pathway that their identifiers have in BiGG, VMH, KEGG or MetaCyc, so a group may be only a fragment of its pathway.

reaction | equation | compartment | EC | gene rule | PMID
acetoacetyl-[acyl-carrier protein] reductase | H+ + NADPH + an acetoacetyl-[acp] -> NADP+ + a (3R)-3-hydroxybutanoyl-[acp] | cytosol | 1.1.1.100, 2.3.1.85, 2.3.1.86 | G_PHVUL.002G176201 or G_PHVUL.001G259400 or G_PHVUL.007G242800 or G_PHVUL.007G242900 or G_PHVUL.003G075700 | -
Octanoyl-[acyl-carrier protein]:malonyl-CoA | H+ + NADH + a (2E)-oct-2-enoyl-[acp] -> NAD+ + an octanoyl-[acp] | cytosol | 1.3.1.9 | G_PHVUL.006G205400 or G_PHVUL.008G134300 or G_PHVUL.011G030400 | -
Octanoyl-[acyl-carrier protein]:malonyl-[acyl-carrier-protein] | H+ + a malonyl-[acp] + an octanoyl-[acp] -> CO2 + a soluble [acyl-carrier protein] + a 3-oxodecanoyl-[acp] | cytosol | 2.3.1.179, 2.3.1.41 | G_PHVUL.002G194300 or G_PHVUL.002G300400 or G_PHVUL.007G154300 | -
(3R)-3-Hydroxydecanoyl-[acyl-carrier-protein]:NADP+ oxidoreductase | H+ + NADPH + a 3-oxodecanoyl-[acp] -> NADP+ + a (3R)-3-hydroxydecanoyl-[acp] | cytosol | 1.1.1.100, 2.3.1.85, 2.3.1.86 | G_PHVUL.002G176201 or G_PHVUL.001G259400 or G_PHVUL.007G242800 or G_PHVUL.007G242900 or G_PHVUL.003G075700 | -
(3R)-3-hydroxydecanoyl-[acyl-carrier protein] hydro-lyase | a (3R)-3-hydroxydecanoyl-[acp] -> H2O + a (2E)-dec-2-enoyl-[acp] | cytosol | 2.3.1.85, 2.3.1.86, 4.2.1.59 | G_PHVUL.002G207600 or G_PHVUL.006G207200 | -
trans-delta2-decenoyl-[acp]-reductase | H+ + NADH + a (2E)-dec-2-enoyl-[acp] -> NAD+ + a decanoyl-[acp] | cytosol | 1.3.1.9 | G_PHVUL.006G205400 or G_PHVUL.008G134300 or G_PHVUL.011G030400 | -
Decanoyl-[acyl-carrier protein]:malonyl-[acyl-carrier-protein] | H+ + a malonyl-[acp] + a decanoyl-[acp] -> CO2 + a soluble [acyl-carrier protein] + a 3-oxododecanoyl-[acp] | cytosol | 2.3.1.179, 2.3.1.41 | G_PHVUL.002G194300 or G_PHVUL.002G300400 or G_PHVUL.007G154300 | -
(3R)-3-Hydroxydodecanoyl-[acyl-carrier-protein]:NADP+ oxidoreductase | H+ + NADPH + a 3-oxododecanoyl-[acp] -> NADP+ + a (3R)-3-hydroxydodecanoyl-[acp] | cytosol | 1.1.1.100, 2.3.1.85, 2.3.1.86 | G_PHVUL.002G176201 or G_PHVUL.001G259400 or G_PHVUL.007G242800 or G_PHVUL.007G242900 or G_PHVUL.003G075700 | -
(3R)-3-Hydroxybutanoyl-[acyl-carrier-protein] hydro-lyase | a (3R)-3-hydroxydodecanoyl-[acp] -> H2O + a (2E)-dodec-2-enoyl-[acp] | cytosol | 2.3.1.85, 2.3.1.86, 4.2.1.59 | G_PHVUL.002G207600 or G_PHVUL.006G207200 | -
Dodecanoyl-[acyl-carrier protein]:malonyl-CoA | H+ + NADH + a (2E)-dodec-2-enoyl-[acp] -> NAD+ + a dodecanoyl-[acp] | cytosol | 1.3.1.9 | G_PHVUL.006G205400 or G_PHVUL.008G134300 or G_PHVUL.011G030400 | -
dodecanoyl-[acyl-carrier-protein]:malonyl-[acyl-carrier-protein] | H+ + a malonyl-[acp] + a dodecanoyl-[acp] -> CO2 + a soluble [acyl-carrier protein] + a 3-oxotetradecanoyl-[acp] | cytosol | 2.3.1.179, 2.3.1.41, 2.3.1.85, 2.3.1.86 | G_PHVUL.002G194300 or G_PHVUL.002G300400 or G_PHVUL.007G154300 | -
(3R)-3-Hydroxytetradecanoyl-[acyl-carrier-protein]:NADP+ | H+ + NADPH + a 3-oxotetradecanoyl-[acp] -> NADP+ + a (3R)-3-hydroxytetradecanoyl-[acp] | cytosol | 1.1.1.100, 2.3.1.85, 2.3.1.86 | G_PHVUL.002G176201 or G_PHVUL.001G259400 or G_PHVUL.007G242800 or G_PHVUL.007G242900 or G_PHVUL.003G075700 | -
(3R)-3-Hydroxypalmitoyl-[acyl-carrier-protein] hydro-lyase | a (3R)-3-hydroxytetradecanoyl-[acp] -> H2O + a (2E)-tetradec-2-enoyl-[acp] | cytosol | 2.3.1.85, 2.3.1.86, 4.2.1.59 | G_PHVUL.002G207600 or G_PHVUL.006G207200 | -
enoyl-[acyl-carrier-protein] reductase (NADH) (n-C14:0) | H+ + NADH + a (2E)-tetradec-2-enoyl-[acp] -> NAD+ + a myristoyl-[acp] | cytosol | 1.3.1.9 | G_PHVUL.006G205400 or G_PHVUL.008G134300 or G_PHVUL.011G030400 | -
3-oxo-palmitoyl-[acyl-carrier protein] synthase | H+ + a myristoyl-[acp] + a malonyl-[acp] -> CO2 + a 3-oxohexadecanoyl-[acp] + a soluble [acyl-carrier protein] | cytosol | 2.3.1.179, 2.3.1.41 | G_PHVUL.002G194300 or G_PHVUL.002G300400 or G_PHVUL.007G154300 | -
3-oxo-palmitoyl-[acyl-carrier protein] reductase | H+ + NADPH + a 3-oxohexadecanoyl-[acp] -> NADP+ + a (3R)-3-hydroxyhexadecanoyl-[acp] | cytosol | 1.1.1.100, 2.3.1.85, 2.3.1.86 | G_PHVUL.002G176201 or G_PHVUL.001G259400 or G_PHVUL.007G242800 or G_PHVUL.007G242900 or G_PHVUL.003G075700 | -
fatty-acid--CoA ligase (dodecanoate), peroxisomal | ATP + CoA + laurate -> AMP + diphosphate + lauroyl-CoA | cytosol | 6.2.1.3 | G_PHVUL.006G213700 or G_PHVUL.006G122900 or G_PHVUL.003G111400 or G_PHVUL.003G251300 | -
crotonyl-[acp] reductase | H+ + NADH + a (2E)-but-2-enoyl-[acp] -> NAD+ + a butanoyl-[acp] | cytosol | 1.3.1.9 | G_PHVUL.006G205400 or G_PHVUL.008G134300 or G_PHVUL.011G030400 | -
butyryl-[acyl-carrier protein]:malonyl-[acyl-carrier-protein] | H+ + a malonyl-[acp] + a butanoyl-[acp] -> CO2 + a soluble [acyl-carrier protein] + a 3-oxohexanoyl-[acp] | cytosol | 2.3.1.179, 2.3.1.41 | G_PHVUL.002G194300 or G_PHVUL.002G300400 or G_PHVUL.007G154300 | -
(3R)-3-Hydroxyhexanoyl-[acyl-carrier-protein]:NADP+ oxidoreductase | H+ + NADPH + a 3-oxohexanoyl-[acp] -> NADP+ + a (3R)-3-hydroxyhexanoyl-[acp] | cytosol | 1.1.1.100, 2.3.1.85, 2.3.1.86 | G_PHVUL.002G176201 or G_PHVUL.001G259400 or G_PHVUL.007G242800 or G_PHVUL.007G242900 or G_PHVUL.003G075700 | -
(3R)-3-Hydroxybutanoyl-[acyl-carrier-protein] hydro-lyase | a (3R)-3-hydroxyhexanoyl-[acp] -> H2O + a (2E)-hex-2-enoyl-[acp] | cytosol | 2.3.1.85, 2.3.1.86, 4.2.1.59 | G_PHVUL.002G207600 or G_PHVUL.006G207200 | -
Hexanoyl-[acyl-carrier protein]:malonyl-CoA | H+ + NADH + a (2E)-hex-2-enoyl-[acp] -> NAD+ + a hexanoyl-[acp] | cytosol | 1.3.1.9 | G_PHVUL.006G205400 or G_PHVUL.008G134300 or G_PHVUL.011G030400 | -
hexanoyl-[acyl-carrier protein]:malonyl-[acyl-carrier-protein] | H+ + a malonyl-[acp] + a hexanoyl-[acp] -> CO2 + a soluble [acyl-carrier protein] + a 3-oxooctanoyl-[acp] | cytosol | 2.3.1.179, 2.3.1.41 | G_PHVUL.002G194300 or G_PHVUL.002G300400 or G_PHVUL.007G154300 | -
3-oxo-octanoyl-[acyl-carrier protein] reductase | H+ + NADPH + a 3-oxooctanoyl-[acp] -> NADP+ + a (3R)-3-hydroxyoctanoyl-[acp] | cytosol | 1.1.1.100, 2.3.1.85, 2.3.1.86 | G_PHVUL.002G176201 or G_PHVUL.001G259400 or G_PHVUL.007G242800 or G_PHVUL.007G242900 or G_PHVUL.003G075700 | -
enoyl-[acyl-carrier-protein] reductase (NADH) (n-C16:0) | H+ + NADH + a (2E)-hexadec-2-enoyl-[acp] -> NAD+ + a palmitoyl-[acp] | cytosol | 1.3.1.9 | G_PHVUL.006G205400 or G_PHVUL.008G134300 or G_PHVUL.011G030400 | -
fatty-acyl-ACP hydrolase | H2O + a palmitoyl-[acp] -> H+ + palmitate + a soluble [acyl-carrier protein] | cytosol | 3.1.2.14 | G_PHVUL.003G030100 or G_PHVUL.003G176200 | -
Palmitate:CoA ligase (AMP-forming) | ATP + CoA + palmitate -> AMP + diphosphate + palmitoyl-CoA | cytosol | 6.2.1.3 | G_PHVUL.002G297800 or G_PHVUL.002G164000 or G_PHVUL.006G005500 or G_PHVUL.006G057300 or G_PHVUL.006G005400 or G_PHVUL.007G212500 or G_PHVUL.007G054900 or G_PHVUL.008G163100 or G_PHVUL.008G115400 or G_PHVUL.011G049400 or G_PHVUL.011G020200 or G_PHVUL.009G124800 or G_PHVUL.003G010600 or G_PHVUL.003G036600 or G_PHVUL.010G148300 | -
Hexadecanoyl-[acyl-carrier-protein]:malonyl-[acyl-carrier-protein]  C-acyltransferase | H+ + malonyl-CoA + a palmitoyl-[acp] -> CoA + CO2 + a 3-oxooctadecanoyl-[acp] | cytosol | 2.3.1.41 | - | -
3-oxo-stearoyl-[acyl-carrier protein] reductase | H+ + NADPH + a 3-oxooctadecanoyl-[acp] -> a (3R)-3-hydroxyoctadecanoyl-[acp] + NADP+ | cytosol | 1.1.1.100, 2.3.1.86 | G_PHVUL.002G176201 or G_PHVUL.001G259400 or G_PHVUL.007G242800 or G_PHVUL.007G242900 or G_PHVUL.003G075700 | -
3-hydroxystearoyl-[acyl-carrier protein] dehydratase | a (3R)-3-hydroxyoctadecanoyl-[acp] -> H2O + a (2E)-octadec-2-enoyl-[acp] | cytosol | 2.3.1.86, 4.2.1.59 | G_PHVUL.002G207600 or G_PHVUL.006G207200 | -
rxn07579 | H+ + NADH + a (2E)-octadec-2-enoyl-[acp] -> NAD+ + a stearoyl-[acp] | cytosol | 1.3.1.9 | G_PHVUL.006G205400 or G_PHVUL.008G134300 or G_PHVUL.011G030400 | -
fatty-acyl-ACP hydrolase | H2O + a stearoyl-[acp] -> H+ + stearate + a soluble [acyl-carrier protein] | cytosol | 3.1.2.14 | G_PHVUL.003G030100 or G_PHVUL.003G176200 | -
fatty-acid--CoA ligase (octadecanoate) | ATP + CoA + stearate -> AMP + diphosphate + stearoyl-CoA | cytosol | 6.2.1.3 | G_PHVUL.002G297800 or G_PHVUL.002G164000 or G_PHVUL.006G005500 or G_PHVUL.006G057300 or G_PHVUL.006G005400 or G_PHVUL.007G212500 or G_PHVUL.007G054900 or G_PHVUL.008G163100 or G_PHVUL.008G115400 or G_PHVUL.011G049400 or G_PHVUL.011G020200 or G_PHVUL.009G124800 or G_PHVUL.003G010600 or G_PHVUL.003G036600 or G_PHVUL.010G148300 | -